A KEGG organism pathway
Organism: Yersinia pseudotuberculosis 1 (Prokaryotes > Bacteria > Enterobacteria > Yersinia)
Genes are placed on KEGG's reference pathway by orthology. The organism may not use every step.

## Genes
  nth (BZ23_1725): endonuclease III [K10773; EC 3.2.2.-, 4.2.99.18]
  ung (BZ23_2489): uracil-DNA glycosylase [K03648; EC 3.2.2.27]
  mutY (BZ23_2789): A/G-specific adenine glycosylase [K03575; EC 3.2.2.31]
  mutM (BZ23_3665): DNA-formamidopyrimidine glycosylase [K10563; EC 3.2.2.23, 4.2.99.18]
  BZ23_1342: hhH-GPD superbase excision DNA repair family protein [K01247; EC 3.2.2.21]
  tag (BZ23_3556): DNA-3-methyladenine glycosylase 1 [K01246; EC 3.2.2.20]
  xth (BZ23_1657): exodeoxyribonuclease III [K01142; EC 3.1.11.2]
  BZ23_944: apurinic endonuclease family protein [K01151; EC 3.1.21.2]
  polA (BZ23_3634): DNA polymerase I [K02335; EC 2.7.7.7]
  recJ (BZ23_2730): single-stranded-DNA-specific exonuclease RecJ [K07462; EC 3.1.-.-]
  ligA (BZ23_2300): DNA ligase, NAD-dependent [K01972; EC 6.5.1.2]
  BZ23_3654: NAD-dependent DNA ligase adenylation domain protein [K01972; EC 6.5.1.2]

Name of this pathway: Base excision repair - Yersinia pseudotuberculosis 1
KEGG pathway ypc03410
Class: Genetic Information Processing > Replication and repair

Base excision repair (BER) is the predominant DNA damage repair pathway for the processing of small base lesions, derived from oxidation and alkylation damages. BER is normally defined as DNA repair initiated by lesion-specific DNA glycosylases and completed by either of the two sub-pathways: short-patch BER where only one nucleotide is replaced and long-patch BER where 2-13 nucleotides are replaced. Each sub-pathway of BER relies on the formation of protein complexes that assemble at the site of the DNA lesion and facilitate repair in a coordinated fashion. This process of complex formation appears to provide an increase in specificity and efficiency to the BER pathway, thereby facilitating the maintenance of genome integrity by preventing the accumulation of highly toxic repair intermediates.
